Automatically generated from KEGG database (eljungqvist/eciGEL): Porphyrin and chlorophyll metabolism
Organism: an organism or community that the file does not name
37 reactions and 30 genes.

1. Fe(II):oxygen oxidoreductase; (R00078), EC 1.16.3.1
   2 H2O + 4 Fe3+ -> Oxygen + 4 H+ + 4 Fe2+  (cytosol)
   Genes: IB49_14805
   Rhea 11151; KEGG R00078
   Note: Included by getKEGGModelForOrganism (using HMMs)

2. protoheme ferro-lyase (protoporphyrin-forming) (R00310), EC 4.99.1.1
   Protoporphyrin + Fe2+ <-> Heme + 2 H+  (cytosol)
   Genes: IB49_13585
   Rhea 22587; KEGG R00310
   Note: Included by getKEGGModelForOrganism (using HMMs)

3. (2E,6E)-farnesyl-diphosphate:protoheme IX farnesyltranstransferase (R07411), EC 2.5.1.141
   H2O + Heme + trans,trans-Farnesyl diphosphate <-> Diphosphate + Heme O  (cytosol)
   Genes: IB49_15685
   Rhea 28073; KEGG R07411
   Note: Included by getKEGGModelForOrganism (using HMMs)

4. R11522, EC 1.11.1.-
   2 Hydrogen peroxide + 2 H+ + Fe-coproporphyrin III <-> 4 H2O + 2 CO2 + Heme  (cytosol)
   Genes: IB49_09650
   Rhea 56519; KEGG R11522
   Note: Included by getKEGGModelForOrganism (using HMMs)

5. S-Adenosyl-L-methionine:uroporphyrin-III C-methyltransferase (R02864), EC 4.99.1.4
   2 H+ + Siroheme <-> Sirohydrochlorin + Fe2+  (cytosol)
   Genes: IB49_12590 or IB49_01030 or IB49_12585
   Rhea 24363; KEGG R02864
   Note: Included by getKEGGModelForOrganism (using HMMs)

6. S-Adenosyl-L-methionine:uroporphyrin-III C-methyltransferase (R03947), EC 1.3.1.76
   NAD+ + Precorrin 2 <-> NADH + 2 H+ + Sirohydrochlorin  (cytosol)
   Genes: IB49_12590
   Rhea 15616; KEGG R03947
   Note: Included by getKEGGModelForOrganism (using HMMs)

7. Fe-coproporphyrin-III ferro-lyase (coproporphyrin-III-forming) (R11329), EC 4.99.1.9
   2 H+ + Fe-coproporphyrin III <-> Coproporphyrin III + Fe2+  (cytosol)
   Genes: IB49_13585
   Rhea 49575; KEGG R11329
   Note: Included by getKEGGModelForOrganism (using HMMs)

8. coproporphyrinogen-III:oxygen oxidoreductase (coproporphyrin-forming) (R04178), EC 1.3.3.15
   3 Oxygen + Coproporphyrinogen III <-> 3 Hydrogen peroxide + Coproporphyrin III  (cytosol)
   Genes: IB49_13590
   Rhea 43439; KEGG R04178
   Note: Included by getKEGGModelForOrganism (using HMMs)

9. succinyl-CoA:glycine C-succinyltransferase (decarboxylating) (R00830), EC 2.3.1.37
   Glycine + H+ + Succinyl-CoA <-> CoA + CO2 + 5-Aminolevulinate  (cytosol)
   Genes: IB49_02360
   Rhea 12924; KEGG R00830
   Note: Included by getKEGGModelForOrganism (using HMMs)

10. 5-aminolevulinate hydro-lyase (adding 5-aminolevulinate and cyclizing; porphobilinogen-forming) (R00036), EC 4.2.1.24
   2 5-Aminolevulinate -> 2 H2O + H+ + Porphobilinogen  (cytosol)
   Genes: IB49_05095
   Rhea 24067; KEGG R00036
   Note: Included by getKEGGModelForOrganism (using HMMs)

11. porphobilinogen:(4-[2-carboxyethyl]-3-[carboxymethyl]pyrrol-2-yl)methyltransferase (hydrolysing); (R00084), EC 2.5.1.61
   H2O + 4 Porphobilinogen -> 4 Ammonia + 4 H+ + Hydroxymethylbilane  (cytosol)
   Genes: IB49_05105
   Rhea 13188; KEGG R00084
   Note: Included by getKEGGModelForOrganism (using HMMs)

12. Hydroxymethylbilane hydro-lyase(cyclizing) (R03165), EC 4.2.1.75
   Hydroxymethylbilane <-> H2O + Uroporphyrinogen III  (cytosol)
   Genes: IB49_05100 or IB49_12590 or IB49_01175
   Rhea 18968; KEGG R03165
   Note: Included by getKEGGModelForOrganism (using HMMs)

13. S-adenosyl-L-methionine:uroporphyrin-III C-methyltransferase (R03194), EC 2.1.1.107
   2 S-Adenosyl-L-methionine + Uroporphyrinogen III <-> 2 S-Adenosyl-L-homocysteine + H+ + Precorrin 2  (cytosol)
   Genes: IB49_12590 or IB49_00975
   Rhea 32462; KEGG R03194
   Note: Included by getKEGGModelForOrganism (using HMMs)

14. S-adenosyl-L-methionine:precorrin-4 C20-methyltransferase (R03948), EC 2.1.1.130
   S-Adenosyl-L-methionine + Precorrin 2 <-> S-Adenosyl-L-homocysteine + H+ + Precorrin 3A  (cytosol)
   Genes: IB49_01005
   Rhea 16844; KEGG R03948
   Note: Included by getKEGGModelForOrganism (using HMMs)

15. S-Adenosyl-L-methionine:1-precorrin-6Y C5,15-methyltransferase (C-12-decarboxylating) (R05149), EC 2.1.1.132
   2 S-Adenosyl-L-methionine + Precorrin 6Y <-> CO2 + 2 S-Adenosyl-L-homocysteine + H+ + Precorrin 8X  (cytosol)
   Genes: IB49_01010
   Rhea 17480; KEGG R05149
   Note: Included by getKEGGModelForOrganism (using HMMs)

16. S-adenosyl-L-methionine:precorrin-4 C11 methyltransferase (R05181), EC 2.1.1.133
   S-Adenosyl-L-methionine + Precorrin 4 <-> S-Adenosyl-L-homocysteine + H+ + Precorrin 5  (cytosol)
   Genes: IB49_12590
   Rhea 22015; KEGG R05181
   Note: Included by getKEGGModelForOrganism (using HMMs)

17. S-adenosyl-L-methionine:cobalt-factor-II C20-methyltransferase (R05808), EC 2.1.1.151
   S-Adenosyl-L-methionine + Cobalt-sirohydrochlorin <-> S-Adenosyl-L-homocysteine + H+ + Cobalt-factor III  (cytosol)
   Genes: IB49_01005
   Rhea 18000; KEGG R05808
   Note: Included by getKEGGModelForOrganism (using HMMs)

18. S-adenosyl-L-methionine:cobalt-precorrin-5B (C1)-methyltransferase (R07773), EC 2.1.1.195
   S-Adenosyl-L-methionine + Cobalt-precorrin 5B <-> S-Adenosyl-L-homocysteine + Cobalt-precorrin 6  (cytosol)
   Genes: IB49_01015
   Rhea 26288; KEGG R07773
   Note: Included by getKEGGModelForOrganism (using HMMs)

19. precorrin 8X 11,12-methylmutase (R05177), EC 5.4.99.61
   H+ + Precorrin 8X <-> Hydrogenobyrinate  (cytosol)
   Genes: IB49_01020
   Rhea 22515; KEGG R05177
   Note: Included by getKEGGModelForOrganism (using HMMs)

20. Hydrogenobyrinate  <=> Hydrogenobyrinate a,c diamide (R05224), EC 6.3.5.9
   2 H2O + 2 ATP + 2 L-Glutamine + Hydrogenobyrinate <-> 2 ADP + 2 Orthophosphate + 2 L-Glutamate + 2 H+ + Hydrogenobyrinate a,c diamide  (cytosol)
   Genes: IB49_00990
   Rhea 12547; KEGG R05224
   Note: Included by getKEGGModelForOrganism (using HMMs)

21. Ni-sirohydrochlorin:L-glutamine amido-ligase (ADP-forming) (R11627), EC 6.3.5.12
   2 H2O + 2 ATP + 2 L-Glutamine + Nickel-sirohydrochlorin <-> 2 ADP + 2 Orthophosphate + 2 L-Glutamate + Nickel-sirohydrochlorin a,c-diamide  (cytosol)
   Genes: IB49_00990
   Rhea 52899; KEGG R11627
   Note: Included by getKEGGModelForOrganism (using HMMs)

22. Uroporphyrinogen-III carboxy-lyase (R03197), EC 4.1.1.37
   4 H+ + Uroporphyrinogen III <-> 4 CO2 + Coproporphyrinogen III  (cytosol)
   Genes: IB49_13580
   Rhea 19868; KEGG R03197
   Note: Included by getKEGGModelForOrganism (using HMMs)

23. coproporphyrinogen-III:S-adenosyl-L-methionine oxidoreductase(decarboxylating) (R06895), EC 1.3.98.3
   2 S-Adenosyl-L-methionine + Coproporphyrinogen III <-> 2 CO2 + 2 L-Methionine + Protoporphyrinogen IX + 2 5'-Deoxyadenosine  (cytosol)
   Genes: IB49_04340
   Rhea 15428; KEGG R06895
   Note: Included by getKEGGModelForOrganism (using HMMs)

24. magnesium-protoporphyrin-IX 13-monomethyl ester,S-adenosyl-L-methionine:H2O oxidoreductase (hydroxylating) (R06268), EC 1.21.98.3
   H2O + S-Adenosyl-L-methionine + Magnesium protoporphyrin monomethyl ester <-> L-Methionine + H+ + 5'-Deoxyadenosine + 13(1)-Hydroxy-magnesium-protoporphyrin IX 13-monomethyl ester  (cytosol)
   Genes: IB49_14990
   Rhea 49103; KEGG R06268
   Note: Included by getKEGGModelForOrganism (using HMMs)

25. magnesium-protoporphyrin-IX 13-monomethyl ester,S-adenosyl-L-methionine:H2O oxidoreductase (hydroxylating) (R06269), EC 1.21.98.3
   S-Adenosyl-L-methionine + 13(1)-Hydroxy-magnesium-protoporphyrin IX 13-monomethyl ester <-> L-Methionine + 3 H+ + 5'-Deoxyadenosine + 13(1)-Oxo-magnesium-protoporphyrin IX 13-monomethyl ester  (cytosol)
   Genes: IB49_14990
   Rhea 49107; KEGG R06269
   Note: Included by getKEGGModelForOrganism (using HMMs)

26. magnesium-protoporphyrin-IX 13-monomethyl ester,S-adenosyl-L-methionine:H2O oxidoreductase (hydroxylating) (R06270), EC 1.21.98.3
   S-Adenosyl-L-methionine + 13(1)-Oxo-magnesium-protoporphyrin IX 13-monomethyl ester <-> L-Methionine + 2 H+ + 5'-Deoxyadenosine + Divinylprotochlorophyllide  (cytosol)
   Genes: IB49_14990
   Rhea 49111; KEGG R06270
   Note: Included by getKEGGModelForOrganism (using HMMs)

27. protoporphyrinogen-IX:oxygen oxidoreductase (R03222), EC 1.3.3.4
   3 Oxygen + Protoporphyrinogen IX <-> 3 Hydrogen peroxide + Protoporphyrin  (cytosol)
   Genes: IB49_13590
   Rhea 25579; KEGG R03222
   Note: Included by getKEGGModelForOrganism (using HMMs)

28. (S)-4-Amino-5-oxopentanoate 4,5-aminomutase (R02272), EC 5.4.3.8
   5-Aminolevulinate <-> (S)-4-Amino-5-oxopentanoate  (cytosol)
   Genes: IB49_05090
   Rhea 14268; KEGG R02272
   Note: Included by getKEGGModelForOrganism (using HMMs)

29. ATP:cob(I)alamin Co-beta-adenosyltransferase (R01492), EC 2.5.1.17
   ATP + Cob(I)alamin <-> Cobamide coenzyme + Triphosphate  (cytosol)
   Genes: IB49_03055 or IB49_00970
   Rhea 28674; KEGG R01492
   Note: Included by getKEGGModelForOrganism (using HMMs)

30. Adenosylcobalamin 5'-phosphate synthase (R05223), EC 2.7.8.26
   H+ + GMP + Cobamide coenzyme <-> alpha-Ribazole + Adenosine-GDP-cobinamide  (cytosol)
   Genes: IB49_03070
   Rhea 16052; KEGG R05223
   Note: Included by getKEGGModelForOrganism (using HMMs)

31. Bilirubin:oxygen oxidoreductase (R02394), EC 1.3.3.5
   Oxygen + 2 Bilirubin -> 2 H2O + 2 Biliverdin  (cytosol)
   Genes: IB49_14805
   Rhea 20983; KEGG R02394
   Note: Included by getKEGGModelForOrganism (using HMMs)

32. Nicotinate-nucleotide:dimethylbenzimidazole phospho-D-ribosyltransferase (R04148), EC 2.4.2.21
   Nicotinate D-ribonucleotide + Dimethylbenzimidazole -> H+ + Nicotinate + N1-(5-Phospho-alpha-D-ribosyl)-5,6-dimethylbenzimidazole  (cytosol)
   Genes: IB49_00980
   Rhea 11199; KEGG R04148
   Note: Included by getKEGGModelForOrganism (using HMMs)

33. Uroporphyrinogen I carboxy-lyase (R04972), EC 4.1.1.37
   4 H+ + Uroporphyrinogen I <-> 4 CO2 + Coproporphyrinogen I  (cytosol)
   Genes: IB49_13580
   Rhea 31242; KEGG R04972
   Note: Included by getKEGGModelForOrganism (using HMMs)

34. precorrin-8 11,12-methylmutase (R05814), EC 5.4.99.60
   Cobalt-precorrin 8 <-> H+ + Cobyrinate  (cytosol)
   Genes: IB49_01020
   Rhea 16212; KEGG R05814
   Note: Included by getKEGGModelForOrganism (using HMMs)

35. L-threonine-O-3-phosphate carboxy-lyase (R06530), EC 4.1.1.81
   H+ + L-Threonine O-3-phosphate <-> CO2 + D-1-Aminopropan-2-ol O-phosphate  (cytosol)
   Genes: IB49_03080
   Rhea 11495; KEGG R06530
   Note: Included by getKEGGModelForOrganism (using HMMs)

36. adenosylcobyric acid:(R)-1-aminopropan-2-ol ligase (ADP-forming) (R07302), EC 6.3.1.10
   ATP + (R)-1-Aminopropan-2-ol + Adenosyl cobyrinate hexaamide <-> ADP + Orthophosphate + Adenosyl cobinamide  (cytosol)
   Genes: IB49_03085
   Rhea 12575; KEGG R07302
   Note: Included by getKEGGModelForOrganism (using HMMs)

37. cobalt-precorrin 5A acylhydrolase (R07772), EC 3.7.1.12
   H2O + Cobalt-precorrin 5A <-> H+ + Acetaldehyde + Cobalt-precorrin 5B  (cytosol)
   Genes: IB49_00995
   Rhea 26284; KEGG R07772
   Note: Included by getKEGGModelForOrganism (using HMMs)